AGORA2 Salmonella enterica subsp enterica serovar Enteritidis str 77 1427: Inositol phosphate metabolism
Organism: Salmonella enterica subsp enterica serovar Enteritidis str 77 1427
3 reactions and 1 gene.

reaction | equation | compartment | EC | gene rule | PMID
Myo-Inositol 1-Phosphatase | H2O + 1D-myo-inositol 1-phosphate(2-) → myo-inositol + phosphate | cytosol | 3.1.3.25 | SEEE1427_RS20600 | -
Myo-Inositol 3-Phosphatase | H2O + 1D-myo-inositol 3-phosphate(2-) → myo-inositol + phosphate | cytosol | 3.1.3.25 | SEEE1427_RS20600 | -
Myo-Inositol 4-Phosphatase | H2O + 1D-myo-inositol 4-phosphate(2-) → myo-inositol + phosphate | cytosol | 3.1.3.25 | SEEE1427_RS20600 | -